99656.0 (lanl/friendlyNets): Transport
Organism: [Clostridium] fimetarium
65 reactions and 45 genes.
The model file names no subsystems; reactions are grouped by the subsystem or pathway that their identifiers have in BiGG, VMH, KEGG or MetaCyc, so a group may be only a fragment of its pathway.

reaction | equation | compartment | EC | gene rule | PMID
rxn05318_c0: ADNt2r | H+ [extracellular space] + Adenosine [extracellular space] ⇌ Adenosine [cytosol] + H+ [cytosol] | several | - | MCM1404874.1 | -
rxn05561_c0: Transport of dicarboxylates, extracellular | Fumarate [extracellular space] + H+ [extracellular space] ⇌ Fumarate [cytosol] + H+ [cytosol] | several | 2.A.56.-.- | MCM1406825.1 | -
rxn05667_c0: Urea transport via facilitate diffusion | Urea [extracellular space] ⇌ Urea [cytosol] | several | - | MCM1405852.1 | -
rxn08734_c0: hydrogenase (ubiquinone-8: 2 protons) (periplasm) | H2 [cytosol] + Ubiquinone-8 [cytosol] + 2 H+ [cytosol] → Ubiquinol-8 [cytosol] + 2 H+ [extracellular space] | several | 1.18.99.1 | MCM1406143.1 | -
rxn05654_c0: Transport of succinate, extracellular | Succinate [extracellular space] + H+ [extracellular space] ⇌ Succinate [cytosol] + H+ [cytosol] | several | 2.A.56.-.- | MCM1406825.1 | -
rxn08376_c0: deoxyuridine transport in via proton symport (periplasm) | Deoxyuridine [extracellular space] + H+ [extracellular space] ⇌ Deoxyuridine [cytosol] + H+ [cytosol] | several | - | MCM1404874.1 | -
rxn05316_c0: INSt2r | Inosine [extracellular space] + H+ [extracellular space] ⇌ H+ [cytosol] + Inosine [cytosol] | several | - | MCM1404874.1 | -
rxn05198_c0: Transport of cytidine, extracellular | Cytidine [extracellular space] + H+ [extracellular space] ⇌ H+ [cytosol] + Cytidine [cytosol] | several | - | MCM1404874.1 | -
rxn05514_c0: calcium transport in/out via proton antiporter | Ca2+ [cytosol] + H+ [extracellular space] ⇌ Ca2+ [extracellular space] + H+ [cytosol] | several | 2.A.19.-.- | MCM1405990.1 | -
rxn05200_c0: Transport of thymidine, extracellular | Thymidine [extracellular space] + H+ [extracellular space] ⇌ Thymidine [cytosol] + H+ [cytosol] | several | - | MCM1404874.1 | -
rxn05526_c0: chromate transport out via proton antiport | chromate [cytosol] + H+ [extracellular space] ⇌ chromate [extracellular space] + H+ [cytosol] | several | 2.A.51.-.- | MCM1405906.1 or MCM1405905.1 | -
rxn08153_c0: arginine/ornithine antiporter (periplasm) | L-Arginine [extracellular space] + Ornithine [cytosol] ⇌ L-Arginine [cytosol] + Ornithine [extracellular space] | several | - | MCM1406539.1 | -
rxn05595_c0: potassium irreversible transport via proton symporter | K+ [extracellular space] + H+ [extracellular space] ⇌ K+ [cytosol] + H+ [cytosol] | several | 2.A.37.-.- | MCM1406434.1 or MCM1406433.1 or MCM1406735.1 | -
rxn05145_c0: phosphate-transporting ATPase | Phosphate [extracellular space] + H2O [cytosol] + ATP [cytosol] → ADP [cytosol] + 2 Phosphate [cytosol] + H+ [cytosol] | several | 3.6.3.27, 3.A.1.7.-, 7.3.2.1 | MCM1404851.1 or MCM1406040.1 | -
rxn10113_c0: cytochrome oxidase bo3 (ubiquinol-8: 2.5 protons) | 0.5 O2 [cytosol] + 2.5 H+ [cytosol] + Ubiquinol-8 [cytosol] → H2O [cytosol] + 2.5 H+ [extracellular space] + Ubiquinone-8 [cytosol] | several | - | (MCM1406142.1 and MCM1406143.1) or MCM1405177.1 | -
rxn05317_c0: Transport of deoxyadenosine, extracellular | Deoxyadenosine [extracellular space] + H+ [extracellular space] ⇌ Deoxyadenosine [cytosol] + H+ [cytosol] | several | - | MCM1404874.1 | -
rxn05150_c0: zinc transport via ABC system | Zn2+ [extracellular space] + H2O [cytosol] + ATP [cytosol] → Zn2+ [cytosol] + ADP [cytosol] + Phosphate [cytosol] + H+ [cytosol] | several | 3.A.1.15.-, 7.2.2.s | MCM1405041.1 or MCM1406146.1 | -
rxn05199_c0: Uridine permease | Uridine [extracellular space] + H+ [extracellular space] ⇌ H+ [cytosol] + Uridine [cytosol] | several | - | MCM1404874.1 | -
rxn05205_c0: Transport of deoxycytidine, extracellular | Deoxycytidine [extracellular space] + H+ [extracellular space] ⇌ H+ [cytosol] + Deoxycytidine [cytosol] | several | - | MCM1404874.1 | -
rxn05567_c0: Galactitol transport via PEP:Pyr PTS | Dulcose [extracellular space] + Phosphoenolpyruvate [cytosol] ⇌ Galactitol 1-phosphate [cytosol] + Pyruvate [cytosol] | several | - | MCM1406710.1 | -
rxn05671_c0: D-xylose transport in via proton symport | Xylose [extracellular space] + H+ [extracellular space] ⇌ H+ [cytosol] + Xylose [cytosol] | several | - | MCM1405074.1 | -
rxn08323_c0: deoxyguanosine transport in via proton symport (periplasm) | Deoxyguanosine [extracellular space] + H+ [extracellular space] ⇌ H+ [cytosol] + Deoxyguanosine [cytosol] | several | - | MCM1404874.1 | -
rxn05574_c0: D-glucuronate transport via proton symport, reversible | Glucuronate [extracellular space] + H+ [extracellular space] ⇌ Glucuronate [cytosol] + H+ [cytosol] | several | 2.A.1.14.- | MCM1405026.1 | -
rxn10122_c0: NADH dehydrogenase (ubiquinone-8 & 3.5 protons) | NADH [cytosol] + 4.5 H+ [cytosol] + Ubiquinone-8 [cytosol] ⇌ NAD [cytosol] + 3.5 H+ [extracellular space] + Ubiquinol-8 [cytosol] | several | 1.6.5.3 | MCM1405087.1 and MCM1406222.1 and MCM1405089.1 and MCM1405086.1 and MCM1405087.1 and MCM1405088.1 and MCM1406219.1 and MCM1406220.1 and MCM1406223.1 and MCM1405077.1 and MCM1406221.1 | -
rxn08343_c0: deoxyinosine transport in via proton symport (periplasm) | Deoxyinosine [extracellular space] + H+ [extracellular space] ⇌ Deoxyinosine [cytosol] + H+ [cytosol] | several | - | MCM1404874.1 | -
rxn05673_c0: D-galacturonate transport via proton symport, reversible | D-Galacturonate [extracellular space] + H+ [extracellular space] ⇌ H+ [cytosol] + D-Galacturonate [cytosol] | several | 2.A.1.14.- | MCM1405026.1 | -
rxn08475_c0: iron (II) transport via diffusion (extracellular to periplasm) | Fe2+ [cytosol] ⇌ Fe2+ [extracellular space] | several | - | MCM1406822.1 or MCM1406423.1 | -
rxn05209_c0: Proton sodium antiport | Na+ [extracellular space] + H+ [cytosol] ⇌ Na+ [cytosol] + H+ [extracellular space] | several | - | MCM1405512.1 or MCM1405387.1 or MCM1405512.1 or MCM1405387.1 or MCM1405323.1 or MCM1405990.1 or MCM1405555.1 or MCM1405234.1 | -
rxn08241_c0: cobalt (Co+2) transport via diffusion (extracellular to periplasm) | Co2+ [cytosol] ⇌ Co2+ [extracellular space] | several | - | MCM1405930.1 | -
rxn05204_c0: Guanosine ion-coupled transport | Guanosine [extracellular space] + H+ [extracellular space] ⇌ H+ [cytosol] + Guanosine [cytosol] | several | - | MCM1404874.1 | -
rxn08234_c0: chloride (Cl-1) transport via diffusion (extracellular to periplasm) | Cl- [cytosol] ⇌ Cl- [extracellular space] | several | - | MCM1404986.1 or MCM1404986.1 | -
rxn05603_c0: D-malate transport in via proton symport | D-Malate [extracellular space] + H+ [extracellular space] ⇌ D-Malate [cytosol] + H+ [cytosol] | several | - | MCM1406825.1 | -
rxn08287_c0: cytochrome oxidase bd (menaquinol-8: 2 protons) (periplasm) | 0.5 O2 [cytosol] + 2 H+ [cytosol] + Menaquinol 8 [cytosol] → H2O [cytosol] + 2 H+ [extracellular space] + Menaquinone 8 [cytosol] | several | - | MCM1405177.1 or MCM1406142.1 or MCM1406143.1 | -
rxn05691_c0: L-fucose transport via proton symport | L-Fucose [extracellular space] + H+ [extracellular space] ⇌ H+ [cytosol] + L-Fucose [cytosol] | several | - | MCM1406324.1 | -
rxn05651_c0: sulfate transport in via proton symport | Sulfate [extracellular space] + H+ [extracellular space] ⇌ Sulfate [cytosol] + H+ [cytosol] | several | 2.A.53.-.- | MCM1406024.1 | -
rxn05206_c0: Potassium uptake | K+ [extracellular space] ⇌ K+ [cytosol] | several | 1.A.1.-.- | MCM1406511.1 | -
rxn05646_c0: L-rhamnose transport via proton symport | L-Rhamnose [extracellular space] + H+ [extracellular space] ⇌ H+ [cytosol] + L-Rhamnose [cytosol] | several | - | MCM1406110.1 | -
rxn05305_c0: L-lysine transport out via proton antiport reversible | L-Lysine [cytosol] + H+ [extracellular space] ⇌ L-Lysine [extracellular space] + H+ [cytosol] | several | - | MCM1404828.1 | -
rxn05491_c0: adenine transport in via proton symport | Adenine [extracellular space] + H+ [extracellular space] ⇌ H+ [cytosol] + Adenine [cytosol] | several | - | MCM1404874.1 | -
rxn27362_c0: TRANS-RXN-213.ce | Oxalate [extracellular space] + Formate [cytosol] ⇌ Formate [extracellular space] + Oxalate [cytosol] | several | - | MCM1405245.1 | -
rxn05319_c0: H2Ot5 | H2O [cytosol] → H2O [extracellular space] | several | - | - | -
rxn05195_c0: ATP phosphohydrolase (ferric-ion-transporting) | fe3 [extracellular space] + H2O [cytosol] + ATP [cytosol] → fe3 [cytosol] + ADP [cytosol] + Phosphate [cytosol] + H+ [cytosol] | several | 3.6.3.30, 7.2.2.e | - | -
rxn05468_c0: O2 transport via diffusion | O2 [extracellular space] ⇌ O2 [cytosol] | several | - | - | -
rxn05467_c0: CO2 transporter via diffusion | CO2 [extracellular space] ⇌ CO2 [cytosol] | several | - | - | -
rxn10481_c0: Copper transport via ABC system | H2O [cytosol] + ATP [cytosol] + Cu2+ [extracellular space] → ADP [cytosol] + Phosphate [cytosol] + Cu2+ [cytosol] + H+ [cytosol] | several | - | - | -
rxn05722_c0: Trimetaphosphate transport in via proton symport | H+ [extracellular space] + Thiamine phosphate [extracellular space] → H+ [cytosol] + Thiamine phosphate [cytosol] | several | - | - | -
rxn08318_c0: Fatty acid (dodecanoate) transport via facilitated irreversible diffusion (extracellular to periplasm) | ddca [extracellular space] → ddca [cytosol] | several | - | - | -
rxn13781_c0: Dephospho-CoA transporter | 2 H+ [extracellular space] + Dephospho-CoA [extracellular space] → 2 H+ [cytosol] + Dephospho-CoA [cytosol] | several | - | - | -
rxn05244_c0: Branched chain amino acid:H+ symporter (Isoleucine) | H+ [extracellular space] + L-Isoleucine [extracellular space] → H+ [cytosol] + L-Isoleucine [cytosol] | several | - | - | -
rxn05148_c0: Heme transport via ABC system | H2O [cytosol] + ATP [cytosol] + Heme [extracellular space] → ADP [cytosol] + Phosphate [cytosol] + Heme [cytosol] + H+ [cytosol] | several | - | - | -
rxn05663_c0: L-tryptophan transport in via proton symport | L-Tryptophan [extracellular space] + H+ [extracellular space] → L-Tryptophan [cytosol] + H+ [cytosol] | several | 2.A.3.1.- | - | -
rxn05579_c0: Glycine betaine transport via proton symport, reversible | H+ [extracellular space] + BET [extracellular space] → H+ [cytosol] + BET [cytosol] | several | 2.A.1.6.- | - | -
rxn10163_c0: Tetradecanoate transport via proton symport | H+ [extracellular space] + Myristic acid [extracellular space] → H+ [cytosol] + Myristic acid [cytosol] | several | - | - | -
rxn05618_c0: manganese transport in via proton symport | Mn2+ [extracellular space] + H+ [extracellular space] → Mn2+ [cytosol] + H+ [cytosol] | several | 2.A.55.-.- | - | -
rxn05544_c0: oligopeptide-transporting ATPase | H2O [cytosol] + ATP [cytosol] + Ala-Leu [extracellular space] → ADP [cytosol] + Phosphate [cytosol] + H+ [cytosol] + Ala-Leu [cytosol] | several | 3.6.3.23, 3.A.1.5.- | - | -
rxn05223_c0: Biotin ABC transporter | H2O [cytosol] + ATP [cytosol] + BIOT [extracellular space] → ADP [cytosol] + Phosphate [cytosol] + H+ [cytosol] + BIOT [cytosol] | several | - | - | -
rxn05669_c0: L-valine transport in via proton symport | H+ [extracellular space] + L-Valine [extracellular space] → H+ [cytosol] + L-Valine [cytosol] | several | - | - | -
rxn05255_c0: folate transport via proton simport | H+ [extracellular space] + Folate [extracellular space] → H+ [cytosol] + Folate [cytosol] | several | - | - | -
rxn05536_c0: Dipeptide transport via ABC system (met-ala) | H2O [cytosol] + ATP [cytosol] + met-L-ala-L [extracellular space] → ADP [cytosol] + Phosphate [cytosol] + H+ [cytosol] + met-L-ala-L [cytosol] | several | 3.A.1.5.- | - | -
rxn05543_c0: oligopeptide-transporting ATPase | H2O [cytosol] + ATP [cytosol] + Ala-His [extracellular space] → ADP [cytosol] + Phosphate [cytosol] + H+ [cytosol] + Ala-His [cytosol] | several | 3.6.3.23, 3.A.1.5.- | - | -
rxn07917_c0: 1,2 diacylglycerol transport via flipping (periplasm to cytoplasm, n-C18:0) | 1,2-Diacyl-sn-glycerol dioctadecanoyl [extracellular space] → 1,2-Diacyl-sn-glycerol dioctadecanoyl [cytosol] | several | - | - | -
rxn08676_c0: Reduced glutathione via ABC system (periplasm) | H2O [cytosol] + ATP [cytosol] + GSH [extracellular space] → ADP [cytosol] + Phosphate [cytosol] + GSH [cytosol] + H+ [cytosol] | several | 7.4.2.i | - | -
rxn29260_c0: TRANS-RXNBWI-115525 | H+ [cytosol] + fe3 [extracellular space] → H+ [extracellular space] + fe3 [cytosol] | several | - | - | -
rxn05616_c0: magnesium transport in/out via permease (no H+) | Mg [cytosol] ⇌ Mg [extracellular space] | several | 1.A.35.-.- | MCM1405930.1 | -
rxn08924_c0: Mg2+-importing ATPase | H2O [cytosol] + ATP [cytosol] + Mg [extracellular space] → ADP [cytosol] + Phosphate [cytosol] + H+ [cytosol] + Mg [cytosol] | several | 3.6.3.2, 7.2.2.m | - | -

Genes: MCM1404874.1, MCM1406825.1, MCM1405852.1, MCM1406143.1, MCM1405990.1, MCM1405906.1, MCM1405905.1, MCM1406539.1, MCM1406434.1, MCM1406433.1, MCM1406735.1, MCM1404851.1, MCM1406040.1, MCM1406142.1, MCM1405177.1, MCM1405041.1, MCM1406146.1, MCM1406710.1, MCM1405074.1, MCM1405026.1, MCM1405087.1, MCM1406222.1, MCM1405089.1, MCM1405086.1, MCM1405088.1, MCM1406219.1, MCM1406220.1, MCM1406223.1, MCM1405077.1, MCM1406221.1, MCM1406822.1, MCM1406423.1, MCM1405512.1, MCM1405387.1, MCM1405323.1, MCM1405555.1, MCM1405234.1, MCM1405930.1, MCM1404986.1, MCM1406324.1, MCM1406024.1, MCM1406511.1, MCM1406110.1, MCM1404828.1, MCM1405245.1